One subsystem of Model Exported from COBRA Toolbox (emilpaulitz/PCM), a genome-scale metabolic model of Arabidopsis thaliana: 10 reactions and 37 genes.

- Adenosine 5-triphosphate + CoA + Acetate → Diphosphate, Pyrophosphate + Adenosine 5-monophosphate + [FA0705] CoA 2:0 [Acetyl coenzyme A] in the chloroplast. Acetate:CoA ligase (AMP-forming) (EC 6.2.1.1), encoded by OPCL1 [AT1G20510] or lcl_NC_003076.8_prot_NP_001031974.2_5229 or lcl_NC_003076.8_prot_NP_001331094.1_5231 or lcl_NC_003076.8_prot_NP_001331095.1_5230 or lcl_NC_003076.8_prot_NP_001331096.1_5234 or lcl_NC_003076.8_prot_NP_001331097.1_5232 or lcl_NC_003076.8_prot_NP_198504.1_5233. Rhea 23176, 23177; KEGG R00235; MetaNetX MNXR190571.
- H2O, water + [FA0705] CoA 2:0 [Acetyl coenzyme A] + Oxaloacetate → CoA + H+, proton + Citrate in the chloroplast. acetyl-CoA:oxaloacetate C-acetyltransferase (thioester-hydrolysing) (EC 2.3.3.1, 2.3.3.3, 2.3.3.5, 2.3.3.16), encoded by lcl_NC_003071.7_prot_NP_001324514.1_6856 or lcl_NC_003071.7_prot_NP_001324515.1_6858 or lcl_NC_003071.7_prot_NP_566016.1_6859 or lcl_NC_003071.7_prot_NP_850415.1_6857 or lcl_NC_003074.8_prot_NP_001327512.1_8822 or lcl_NC_003074.8_prot_NP_001327513.1_8820 or lcl_NC_003074.8_prot_NP_191569.2_8821. Rhea 16845, 16846; KEGG R00351; MetaNetX MNXR190844.
- alpha-Ketoglutarate, 2-Oxoglutarate + Glutamine + 2 H+, proton + 2 Reduced ferredoxin → 2 Glutamate + 2 Oxidized ferredoxin in the chloroplast. L-glutamate:ferredoxin oxidoreductase (transaminating) (EC 1.4.7.1), encoded by GLU2 [AT2G41220] or GLU1 [AT5G04140] or GLT1 [AT5G53460] or lcl_NC_003071.7_prot_NP_181655.1_6232 or lcl_NC_003076.8_prot_NP_001190529.1_8283 or lcl_NC_003076.8_prot_NP_001190530.1_8284 or lcl_NC_003076.8_prot_NP_200158.2_8282 or lcl_NC_003076.8_prot_NP_568134.1_584 or lcl_NC_003076.8_prot_NP_850763.1_583. KEGG R00021; MetaNetX MNXR100245.
- Citrate ⇌ H2O, water + cis-Aconitate in the chloroplast. citrate hydro-lyase (cis-aconitate-forming) (EC 4.2.1.3), encoded by ACO3 [AT2G05710] or lcl_NC_003071.7_prot_NP_178634.2_811 or lcl_NC_003075.7_prot_NP_001119125.1_6659 or lcl_NC_003075.7_prot_NP_195308.1_6658 or lcl_NC_003075.7_prot_NP_567763.2_4873. Rhea 10228, 10229; KEGG R01325; MetaNetX MNXR154367.
- Isocitrate ⇌ H2O, water + cis-Aconitate in the chloroplast. isocitrate hydro-lyase (cis-aconitate-forming) (EC 4.2.1.3), encoded by ACO3 [AT2G05710] or lcl_NC_003071.7_prot_NP_178634.2_811 or lcl_NC_003075.7_prot_NP_001119125.1_6659 or lcl_NC_003075.7_prot_NP_195308.1_6658 or lcl_NC_003075.7_prot_NP_567763.2_4873. KEGG R01900; MetaNetX MNXR191427.
- H2O, water + 10-Formyltetrahydrofolate → Formate + H+, proton + 5,6,7,8-Tetrahydrofolate in the chloroplast. 10-formyltetrahydrofolate amidohydrolase (EC 3.5.1.10), encoded by GRMZM2G019437_T03.CDS or GRMZM2G155626_T01.CDS or GRMZM2G019437_T01.CDS or GRMZM2G019437_T02.CDS or GRMZM2G168281_T01.CDS. Rhea 19833, 19834; KEGG R00944; MetaNetX MNXR191095. Evidence and GPR from Uniprot or BRENDA
- NAD+ + Formate ⇌ NADH + CO2, carbon dioxide in the chloroplast. formate:NAD+ oxidoreductase (EC 1.17.1.9), encoded by lcl_NC_003076.8_prot_NP_001330044.1_2511 or lcl_NC_003076.8_prot_NP_001330045.1_2512 or lcl_NC_003076.8_prot_NP_196982.1_2510. Rhea 15985, 15986; KEGG R00519; MetaNetX MNXR99475.
- NADH + Hydroxypyruvate → NAD+ + Glycerate in the chloroplast. D-glycerate:NAD+ 2-oxidoreductase (EC 1.1.1.26, 1.1.1.29, 1.1.1.81), no gene assigned. Rhea 17905, 17906; KEGG R01388; MetaNetX MNXR100325. Imported from aragem model, gpr from Uniprot
- 2 Hydrogen peroxide → 2 H2O, water + O2, oxygen in the chloroplast. hydrogen-peroxide:hydrogen-peroxide oxidoreductase (EC 1.11.1.21, 1.11.1.6), no gene assigned. Rhea 20309, 20310; KEGG R00009; MetaNetX MNXR96455. Imported from aragem model, gpr from Uniprot
- NADPH + Hydroxypyruvate → NADP+ + Glycerate in the chloroplast. D-glycerate:NADP+ 2-oxidoreductase (EC 1.1.1.79, 1.1.1.81), encoded by GLYR2 [At1g17650]. Rhea 18657, 18658; KEGG R01392; MetaNetX MNXR100336. Imported from aragem model, gpr from Uniprot

Subsystem: Glyoxylate and dicarboxylate metabolism